Flavonoid, isoflavonoid, and polyphenol metabolism in Bacillus cereus VDM021
Subsystem of AGORA2 Bacillus cereus VDM021, a genome-scale metabolic model of Bacillus cereus VDM021, version 2.01. It holds 18 reactions and 17 genes.

1. S-Adenosyl-L-methionine:zymosterol C-methyltransferase (AMZMT)
   S-Adenosyl-L-methionine + zymosterol ⇌ S-Adenosyl-L-homocysteine + Fecosterol + H+  (cytosol)
   Genes: KOY_RS11130 or WP_016131386.1

2. S-Adenosyl-L-methionine: Cycloartenol Methyltransferase (CARTNLMT)
   S-Adenosyl-L-methionine + Cycloartenol ⇌ 24-Methylenecycloartanol + S-Adenosyl-L-homocysteine + H+  (cytosol)
   Genes: KOY_RS11130 or WP_016131386.1

3. S-adenosyl-L-methionine:16-methoxy-2,3-dihydro-3-hydroxytabersonine N-methyltransferase (MDHHTMT)
   16-Methoxy-2,3-dihydro-3-hydroxytabersonine + S-Adenosyl-L-methionine ⇌ S-Adenosyl-L-homocysteine + Deacetoxyvindoline + H+  (cytosol)
   Genes: WP_003196375.1 or KOY_RS07925

4. Deoxylimonate A-ring-lactonohydrolase (DOLH)
   Deoxylimonate + H2O ⇌ Deoxylimononic acid D-ring-lactone + H+  (cytosol)
   Genes: KOY_RS24960 or KOY_RS09560

5. hydroxycinnamoyl-CoA:anthocyanidin 3,5-diglucoside 5-O-glucoside-6-O-hydroxycinnamoyltransferase (HCCOAHCLT)
   Caffeoyl-CoA + Pelargonidin 3,5-di-beta-D-glucoside ⇌ CoA + H+ + Pelargonidin 3-glucoside 5-caffeoylglucoside  (cytosol)
   Genes: KOY_RS14845

6. hydroxycinnamoyl-CoA:anthocyanidin 3,5-diglucoside 5-O-glucoside-6-O-hydroxycinnamoyltransferase (HCCOAHCMLT)
   Caffeoyl-CoA + Delphinidin 3,5-diglucoside ⇌ CoA + Delphinidin 3-glucoside 5-caffoyl-glucoside + H+  (cytosol)
   Genes: KOY_RS14845

7. hydroxycinnamoyl-CoA:anthocyanidin 3,5-diglucoside 5-O-glucoside-6-O-hydroxycinnamoyltransferase (HCCOAHCT)
   4-coumaroyl-CoA(4-) + Pelargonidin 3,5-di-beta-D-glucoside ⇌ Pelargonidin 3-O-beta-D-glucoside 5-O-(6-coumaroyl-beta-D-glucoside) + CoA  (cytosol)
   Genes: KOY_RS14845

8. hydroxycinnamoyl-CoA:anthocyanidin 3,5-diglucoside 5-O-glucoside-6-O-hydroxycinnamoyltransferase (HCLCOAHCT)
   4-coumaroyl-CoA(4-) + Delphinidin 3,5-diglucoside ⇌ Delphinidin 3-O-beta-D-glucoside 5-O-(6-coumaroyl-beta-D-glucoside) + CoA  (cytosol)
   Genes: KOY_RS14845

9. hydroxycinnamoyl-CoA:anthocyanidin 3,5-diglucoside 5-O-glucoside-6-O-hydroxycinnamoyltransferase (HCMLCOAHCLT)
   Caffeoyl-CoA + Cyanin ⇌ Cyanidin 3-glucoside 5-caffeoylglucoside + CoA + H+  (cytosol)
   Genes: KOY_RS14845

10. hydroxycinnamoyl-CoA:anthocyanidin 3,5-diglucoside 5-O-glucoside-6-O-hydroxycinnamoyltransferase (HCMLCOAHCT)
   4-coumaroyl-CoA(4-) + Cyanin ⇌ Cyanidin 3-O-beta-D-glucoside 5-O-(6-coumaroyl-beta-D-glucoside) + CoA  (cytosol)
   Genes: KOY_RS14845

11. Kievitone-hydrate hydro-lyase (KVTNHHL)
   Kievitone hydrate ⇌ H2O + Kievitone  (cytosol)
   Genes: KOY_RS19080

12. 4-Methylumbelliferyl-acetate acylhydrolase (MBFRLAAH)
   4-Methylumbelliferyl acetate + H2O ⇌ Acetate + H+ + Hymecromone  (cytosol)
   Genes: WP_016113818.1

13. (R)-mandelate:NAD+ 2-oxidoreductase (MNDLTOR)
   NAD+ + (R)-Mandelate ⇌ Benzoylformate + H+ + NADH  (cytosol)
   Genes: KOY_RS20175 or WP_016115937.1

14. (R)-(+)-Citronellal:NAD+ Oxidoreductase (RCTRNLOR)
   H2O + NAD+ + (R)-(+)-Citronellal ⇌ Citronellate + 2 H+ + NADH  (cytosol)
   Genes: WP_016115937.1 or KOY_RS20175

15. (S)-(-)-Citronellal:NAD+ Oxidoreductase (SCTRNLOR)
   H2O + NAD+ + (S)-3,7-Dimethyloct-6-enal ⇌ Citronellate + 2 H+ + NADH  (cytosol)
   Genes: WP_016115937.1 or KOY_RS20175

16. UDPglucose:gibberellin 2-O-beta-D-glucosyltransferase (UDPGBGT)
   Gibberellin 3 + UDPglucose ⇌ Gibberellin 2-O-beta-D-glucoside + H+ + UDP  (cytosol)
   Genes: WP_016116840.1

17. violaxanthin-neoxanthin isomerase (epoxide-opening) (VXNTHNNI)
   Violaxanthin ⇌ Neoxanthin  (cytosol)
   Genes: WP_016115283.1 or KOY_RS12265 or WP_016132177.1 or WP_033671251.1 or WP_016132699.1

18. violaxanthin-neoxanthin isomerase (epoxide-opening) (VXTHNNXI)
   9-cis-Neoxanthin ⇌ 9-cis-Violaxanthin  (cytosol)
   Genes: WP_033671251.1 or WP_016132699.1 or WP_016115283.1 or WP_016132177.1 or KOY_RS12265

Genes: KOY_RS11130, WP_016131386.1, KOY_RS24960, KOY_RS09560, KOY_RS14845, KOY_RS19080, WP_016113818.1, WP_003196375.1, KOY_RS07925, KOY_RS20175, WP_016115937.1, WP_016116840.1, WP_016115283.1, KOY_RS12265, WP_016132177.1, WP_033671251.1, WP_016132699.1